A KEGG organism pathway
Organism: Nocardia asteroides (Prokaryotes > Bacteria > Actinomycetota > Nocardia)
Derived from the reference map by orthology, which does not show that the pathway is active here.

## Reaction sequence 1
1. ADP => dADP. dADP + Thioredoxin disulfide + H2O <=> Thioredoxin + ADP (R02017, EC 1.17.4.1). Catalysed by ribonucleoside-diphosphate reductase alpha chain: nrdE2 (NCTC11293_05613); ribonucleoside-diphosphate reductase beta chain: nrdF2 (NCTC11293_05602).
2. dADP <=> dATP. ATP + dADP <=> ADP + dATP (R01137, EC 2.7.4.6). Catalysed by nucleoside-diphosphate kinase: ndkA (NCTC11293_02336).
3. New starting compound: GDP => dGDP. dGDP + Thioredoxin disulfide + H2O <=> GDP + Thioredoxin (R02019, EC 1.17.4.1). Catalysed by ribonucleoside-diphosphate reductase alpha chain: nrdE2; ribonucleoside-diphosphate reductase beta chain: nrdF2.
4. dGDP <=> dGTP. ATP + dGDP <=> ADP + dGTP (R01857, EC 2.7.4.6). Catalysed by nucleoside-diphosphate kinase: ndkA.
5. New starting compound: CDP => dCDP. dCDP + Thioredoxin disulfide + H2O <=> Thioredoxin + CDP (R02024, EC 1.17.4.1). Catalysed by ribonucleoside-diphosphate reductase alpha chain: nrdE2; ribonucleoside-diphosphate reductase beta chain: nrdF2.
6. dCDP <=> dCTP. ATP + dCDP <=> ADP + dCTP (R02326, EC 2.7.4.6). Catalysed by nucleoside-diphosphate kinase: ndkA.
7. New starting compound: UDP <=> dUDP. dUDP + Thioredoxin disulfide + H2O <=> Thioredoxin + UDP (R02018, EC 1.17.4.1). Catalysed by ribonucleoside-diphosphate reductase alpha chain: nrdE2; ribonucleoside-diphosphate reductase beta chain: nrdF2.
8. dUDP <=> dUTP. ATP + dUDP <=> ADP + dUTP (R02331, EC 2.7.4.6). Catalysed by nucleoside-diphosphate kinase: ndkA.

## Reaction sequence 2
1. UDP <=> dUDP. Reaction R02018 (nrdE2, nrdF2), as in step 7 of reaction sequence 1.
2. dUDP <=> dUTP. Reaction R02331 (ndkA), as in step 8 of reaction sequence 1.
3. dUTP => dUMP. dUTP + H2O <=> dUMP + Diphosphate (R02100, EC 3.6.1.23). Catalysed by dUTP diphosphatase: dut (NCTC11293_05122).
4. dUMP => dTMP. dUMP + 5,10-Methylenetetrahydrofolate <=> Dihydrofolate + dTMP (R02101, EC 2.1.1.45). Catalysed by thymidylate synthase: thyA (NCTC11293_06389).
5. dTMP => dTDP. ATP + dTMP <=> ADP + dTDP (R02094, EC 2.7.4.9). Catalysed by dTMP kinase: tmk (NCTC11293_05914).
6. dTDP <=> dTTP. ATP + dTDP <=> ADP + dTTP (R02093, EC 2.7.4.6). Catalysed by nucleoside-diphosphate kinase: ndkA.

## Reaction sequence 3
1. IMP => Xanthosine 5'-phosphate. IMP + NAD+ + H2O <=> Xanthosine 5'-phosphate + NADH + H+ (R01130, EC 1.1.1.205). Catalysed by IMP dehydrogenase: guaB_1 (NCTC11293_01716), NCTC11293_01717.
2. Xanthosine 5'-phosphate => GMP. ATP + Xanthosine 5'-phosphate + Ammonia <=> AMP + Diphosphate + GMP (R01230, EC 6.3.5.2). Catalysed by GMP synthase (glutamine-hydrolysing): guaA (NCTC11293_01719). Alternatively: ATP + Xanthosine 5'-phosphate + L-Glutamine + H2O <=> AMP + Diphosphate + GMP + L-Glutamate (R01231, EC 6.3.5.2). Catalysed by GMP synthase (glutamine-hydrolysing): guaA.
3. GMP <=> GDP. ATP + GMP <=> ADP + GDP (R00332, EC 2.7.4.8). Catalysed by guanylate kinase: gmk (NCTC11293_04955).
4. GDP <=> GTP. ATP + GDP <=> ADP + GTP (R00330, EC 2.7.4.6). Catalysed by nucleoside-diphosphate kinase: ndkA.

## Reaction sequence 4
1. UMP <=> UDP. ATP + UMP <=> ADP + UDP (R00158, EC 2.7.4.22). Catalysed by uridylate kinase: pyrH (NCTC11293_05339).
2. UDP <=> UTP. ATP + UDP <=> ADP + UTP (R00156, EC 2.7.4.6). Catalysed by nucleoside-diphosphate kinase: ndkA.
3. UTP => CTP. ATP + UTP + Ammonia <=> ADP + Orthophosphate + CTP (R00571, EC 6.3.4.2). Catalysed by CTP synthase: pyrG (NCTC11293_03122). Alternatively: ATP + UTP + L-Glutamine + H2O <=> ADP + Orthophosphate + CTP + L-Glutamate (R00573, EC 6.3.4.2). Catalysed by CTP synthase: pyrG.
4. CTP <=> CDP. ATP + CDP <=> ADP + CTP (R00570, EC 2.7.4.6). Catalysed by nucleoside-diphosphate kinase: ndkA.

## Reaction sequence 5 (genes listed for only part of it)
1. AMP => IMP. Reaction R00181. No gene is listed for this step.
2. IMP => Inosine. IMP + H2O <=> Inosine + Orthophosphate (R01126, EC 3.1.3.5). Catalysed by 5'-nucleotidase: nagD (NCTC11293_00335).
3. From the substrate of step 1: AMP => Adenosine. AMP + H2O <=> Adenosine + Orthophosphate (R00183, EC 3.1.3.5). Catalysed by 5'-nucleotidase: nagD.
4. Adenosine => Inosine. Adenosine + H2O <=> Inosine + Ammonia (R01560, EC 3.5.4.4). Catalysed by adenosine deaminase: NCTC11293_01807; purine-nucleoside/S-methyl-5'-thioadenosine phosphorylase / adenosine deaminase: yfiH (NCTC11293_02824).
5. Inosine <=> Hypoxanthine. Inosine + Orthophosphate <=> Hypoxanthine + alpha-D-Ribose 1-phosphate (R01863, EC 2.4.2.1). Catalysed by purine-nucleoside phosphorylase: punA (NCTC11293_01816); purine-nucleoside/S-methyl-5'-thioadenosine phosphorylase / adenosine deaminase: yfiH; purine/pyrimidine-nucleoside phosphorylase: NCTC11293_02717.
6. Hypoxanthine => Xanthine. Hypoxanthine + NAD+ + H2O <=> Xanthine + NADH + H+ (R01768, EC 1.17.1.4). Catalysed by xanthine dehydrogenase YagR molybdenum-binding subunit: hcrA_2 (NCTC11293_04197); xanthine dehydrogenase YagS FAD-binding subunit: hcrB (NCTC11293_04198); xanthine dehydrogenase YagT iron-sulfur-binding subunit: cutS (NCTC11293_04199).
7. Xanthine => Urate. Xanthine + NAD+ + H2O <=> Urate + NADH + H+ (R02103, EC 1.17.1.4). Catalysed by xanthine dehydrogenase YagR molybdenum-binding subunit: hcrA_2; xanthine dehydrogenase YagS FAD-binding subunit: hcrB; xanthine dehydrogenase YagT iron-sulfur-binding subunit: cutS.

## Reaction sequence 6
1. IMP => N6-(1,2-Dicarboxyethyl)-AMP. GTP + IMP + L-Aspartate <=> GDP + Orthophosphate + N6-(1,2-Dicarboxyethyl)-AMP (R01135, EC 6.3.4.4). Catalysed by adenylosuccinate synthase: purA_1 (NCTC11293_00363), purA_2 (NCTC11293_05040).
2. N6-(1,2-Dicarboxyethyl)-AMP => AMP. N6-(1,2-Dicarboxyethyl)-AMP <=> Fumarate + AMP (R01083, EC 4.3.2.2). Catalysed by adenylosuccinate lyase: purB (NCTC11293_01325).
3. AMP <=> ADP. ATP + AMP <=> 2 ADP (R00127, EC 2.7.4.3). Catalysed by adenylate kinase: adk (NCTC11293_01604).
4. ADP <=> ATP. ATP + NDP <=> ADP + Nucleoside triphosphate (R00331, EC 2.7.4.6). Catalysed by nucleoside-diphosphate kinase: ndkA.

## Reaction sequence 7
1. GMP => Guanosine. GMP + H2O <=> Guanosine + Orthophosphate (R01227, EC 3.1.3.5). Catalysed by 5'-nucleotidase: nagD.
2. Guanosine <=> Guanine. Guanosine + Orthophosphate <=> Guanine + alpha-D-Ribose 1-phosphate (R02147, EC 2.4.2.1). Catalysed by purine-nucleoside phosphorylase: punA; purine-nucleoside/S-methyl-5'-thioadenosine phosphorylase / adenosine deaminase: yfiH; purine/pyrimidine-nucleoside phosphorylase: NCTC11293_02717.
3. Guanine => Xanthine. Guanine + H2O <=> Xanthine + Ammonia (R01676, EC 3.5.4.3). Catalysed by guanine deaminase: guaD_1 (NCTC11293_02537).
4. Xanthine => Urate. Reaction R02103 (hcrA_2, hcrB, cutS), as in step 7 of reaction sequence 5.

## Further reactions
* Adenine <=> AMP. AMP + Diphosphate <=> Adenine + 5-Phospho-alpha-D-ribose 1-diphosphate (R00190, EC 2.4.2.7). Catalysed by adenine phosphoribosyltransferase: apt (NCTC11293_05045).
* Hypoxanthine => IMP. IMP + Diphosphate <=> Hypoxanthine + 5-Phospho-alpha-D-ribose 1-diphosphate (R01132, EC 2.4.2.8). Catalysed by hypoxanthine phosphoribosyltransferase: hpt (NCTC11293_01143).
* GMP => IMP. IMP + Ammonia + NADP+ <=> GMP + NADPH + H+ (R01134, EC 1.7.1.7). Catalysed by GMP reductase: guaB_2 (NCTC11293_04652).
* dGTP => Deoxyguanosine. dGTP + H2O <=> Deoxyguanosine + Triphosphate (R01856, EC 3.1.5.1). Catalysed by dGTPase: dgt (NCTC11293_02457).
* dGMP => Deoxyguanosine. dGMP + H2O <=> Deoxyguanosine + Orthophosphate (R01968, EC 3.1.3.5). Catalysed by 5'-nucleotidase: nagD.
* Deoxyguanosine <=> Guanine. Deoxyguanosine + Orthophosphate <=> Guanine + 2-Deoxy-D-ribose 1-phosphate (R01969, EC 2.4.2.1). Catalysed by purine-nucleoside phosphorylase: punA.
* Guanine => GMP. GMP + Diphosphate <=> Guanine + 5-Phospho-alpha-D-ribose 1-diphosphate (R01229, EC 2.4.2.8). Catalysed by hypoxanthine phosphoribosyltransferase: hpt.
* dGMP <=> dGDP. ATP + dGMP <=> ADP + dGDP (R02090, EC 2.7.4.8). Catalysed by guanylate kinase: gmk.
* Uracil => UMP. UMP + Diphosphate <=> Uracil + 5-Phospho-alpha-D-ribose 1-diphosphate (R00966, EC 2.4.2.9). Catalysed by uracil phosphoribosyltransferase: upp (NCTC11293_01813); pyrimidine operon attenuation protein / uracil phosphoribosyltransferase: pyrR (NCTC11293_04965).
* UMP => Uridine. UMP + H2O <=> Uridine + Orthophosphate (R00963, EC 3.1.3.5). Catalysed by 5'-nucleotidase: nagD.
* Uridine <=> Uracil. Uridine + Orthophosphate <=> Uracil + alpha-D-Ribose 1-phosphate (R01876, EC 2.4.2.2). Catalysed by purine/pyrimidine-nucleoside phosphorylase: NCTC11293_02717.
* CMP => Cytidine. CMP + H2O <=> Cytidine + Orthophosphate (R00511, EC 3.1.3.5). Catalysed by 5'-nucleotidase: nagD.
* CMP <=> CDP. ATP + CMP <=> ADP + CDP (R00512, EC 2.7.4.25). Catalysed by CMP/dCMP kinase: cmk (NCTC11293_03129).
* Cytidine => Uridine. Cytidine + H2O <=> Uridine + Ammonia (R01878, EC 3.5.4.5). Catalysed by cytidine deaminase: cdd (NCTC11293_01804).
* Cytidine <=> Cytosine. Cytidine + Orthophosphate <=> Cytosine + alpha-D-Ribose 1-phosphate (R02296, EC 2.4.2.2). Catalysed by purine/pyrimidine-nucleoside phosphorylase: NCTC11293_02717.
* dUMP => dUDP. ATP + dUMP <=> ADP + dUDP (R02098, EC 2.7.4.9). Catalysed by dTMP kinase: tmk.
* dUMP => Deoxyuridine. dUMP + H2O <=> Deoxyuridine + Orthophosphate (R02102, EC 3.1.3.5). Catalysed by 5'-nucleotidase: nagD.
* dCMP => Deoxycytidine. dCMP + H2O <=> Deoxycytidine + Orthophosphate (R01664, EC 3.1.3.5). Catalysed by 5'-nucleotidase: nagD.
* dCMP <=> dCDP. ATP + dCMP <=> ADP + dCDP (R01665, EC 2.7.4.25). Catalysed by CMP/dCMP kinase: cmk.
* Deoxycytidine => Deoxyuridine. Deoxycytidine + H2O <=> Deoxyuridine + Ammonia (R02485, EC 3.5.4.5). Catalysed by cytidine deaminase: cdd.
* dCTP => dUTP. dCTP + H2O <=> dUTP + Ammonia (R02325, EC 3.5.4.13). Catalysed by dCTP deaminase: dcd (NCTC11293_00441).
* dTMP => Thymidine. dTMP + H2O <=> Thymidine + Orthophosphate (R01569, EC 3.1.3.5). Catalysed by 5'-nucleotidase: nagD.
* Thymidine <=> Thymine. Thymidine + Orthophosphate <=> Thymine + 2-Deoxy-D-ribose 1-phosphate (R01570, EC 2.4.2.2, 2.4.2.4). Catalysed by thymidine phosphorylase: pdp (NCTC11293_01805); purine/pyrimidine-nucleoside phosphorylase: NCTC11293_02717.
* dTTP => dTMP. dTTP + H2O <=> dTMP + Diphosphate (R11323, EC 3.6.1.9, 3.6.1.-). Catalysed by nucleoside triphosphate diphosphatase: mazG (NCTC11293_06247); nucleoside triphosphate pyrophosphatase: yhdE (NCTC11293_01842).
* Inosine => Hypoxanthine. Inosine + H2O <=> Hypoxanthine + D-Ribose (R01770, EC 3.2.2.1). Catalysed by purine nucleosidase: rihA (NCTC11293_03830).
* Adenosine <=> AMP. ATP + Adenosine <=> ADP + AMP (R00185, EC 2.7.1.20). Catalysed by adenosine kinase: adoK (NCTC11293_02753).
* Adenosine => Adenine. Adenosine + H2O <=> Adenine + D-Ribose (R01245, EC 3.2.2.1). Catalysed by purine nucleosidase: rihA.
* Adenosine <=> Adenine. Adenosine + Orthophosphate <=> Adenine + alpha-D-Ribose 1-phosphate (R01561, EC 2.4.2.1). Catalysed by purine-nucleoside phosphorylase: punA; purine-nucleoside/S-methyl-5'-thioadenosine phosphorylase / adenosine deaminase: yfiH; purine/pyrimidine-nucleoside phosphorylase: NCTC11293_02717.
* Xanthine => Xanthosine 5'-phosphate. Xanthosine 5'-phosphate + Diphosphate <=> Xanthine + 5-Phospho-alpha-D-ribose 1-diphosphate (R02142, EC 2.4.2.8). Catalysed by hypoxanthine phosphoribosyltransferase: hpt.
* Xanthosine 5'-phosphate => Xanthosine. Xanthosine 5'-phosphate + H2O <=> Xanthosine + Orthophosphate (R02719, EC 3.1.3.5). Catalysed by 5'-nucleotidase: nagD.
* Xanthosine => Xanthine. Xanthosine + H2O <=> Xanthine + D-Ribose (R02143, EC 3.2.2.1). Catalysed by purine nucleosidase: rihA.
* Xanthosine <=> Xanthine. Xanthosine + Orthophosphate <=> Xanthine + alpha-D-Ribose 1-phosphate (R02297, EC 2.4.2.1). Catalysed by purine-nucleoside phosphorylase: punA; purine/pyrimidine-nucleoside phosphorylase: NCTC11293_02717.
* ATP => AMP. ATP + H2O <=> AMP + Diphosphate (R00087, EC 3.6.1.9). Catalysed by nucleoside triphosphate diphosphatase: mazG.
* GTP => GMP. GTP + H2O <=> GMP + Diphosphate (R00426, EC 3.6.1.9). Catalysed by nucleoside triphosphate diphosphatase: mazG.
* UTP => UMP. UTP + H2O <=> UMP + Diphosphate (R00662, EC 3.6.1.9, 3.6.1.-). Catalysed by nucleoside triphosphate diphosphatase: mazG; nucleoside triphosphate pyrophosphatase: yhdE.
* CTP => CMP. CTP + H2O <=> CMP + Diphosphate (R00515, EC 3.6.1.9, 3.6.1.-). Catalysed by nucleoside triphosphate diphosphatase: mazG; nucleoside triphosphate pyrophosphatase: yhdE.
* Guanosine => Guanine. Guanosine + H2O <=> Guanine + D-Ribose (R01677, EC 3.2.2.1). Catalysed by purine nucleosidase: rihA.
* XTP => Xanthosine 5'-phosphate. XTP + H2O <=> Xanthosine 5'-phosphate + Diphosphate (R02720, EC 3.6.1.66). Catalysed by XTP/dITP diphosphohydrolase: rdgB (NCTC11293_01991).
* dIDP <=> dITP. ATP + dIDP <=> ADP + dITP (R03530, EC 2.7.4.6). Catalysed by nucleoside-diphosphate kinase: ndkA.
* dITP => 2'-Deoxyinosine 5'-phosphate. dITP + H2O <=> 2'-Deoxyinosine 5'-phosphate + Diphosphate (R03531, EC 3.6.1.66). Catalysed by XTP/dITP diphosphohydrolase: rdgB.
* 2'-Deoxyinosine 5'-phosphate => Deoxyinosine. 2'-Deoxyinosine 5'-phosphate + H2O <=> Deoxyinosine + Orthophosphate (R12958, EC 3.1.3.5). Catalysed by 5'-nucleotidase: nagD.
* Deoxyinosine <=> Hypoxanthine. Deoxyinosine + Orthophosphate <=> Hypoxanthine + 2-Deoxy-D-ribose 1-phosphate (R02748, EC 2.4.2.1). Catalysed by purine-nucleoside phosphorylase: punA.
* XTP => XDP. XTP + H2O <=> XDP + Orthophosphate (R12589, EC 3.6.1.73). Catalysed by inosine/xanthosine triphosphatase: NCTC11293_00114.
* ITP => IDP. ITP + H2O <=> IDP + Orthophosphate (R00719, EC 3.6.1.73). Catalysed by inosine/xanthosine triphosphatase: NCTC11293_00114.
* IDP <=> ITP. ATP + IDP <=> ADP + ITP (R00722, EC 2.7.4.6). Catalysed by nucleoside-diphosphate kinase: ndkA.
* dAMP <=> dADP. ATP + dAMP <=> ADP + dADP (R01547, EC 2.7.4.3). Catalysed by adenylate kinase: adk.
* dAMP => Deoxyadenosine. dAMP + H2O <=> Deoxyadenosine + Orthophosphate (R02088, EC 3.1.3.5). Catalysed by 5'-nucleotidase: nagD.
* Deoxyadenosine => Deoxyinosine. Deoxyadenosine + H2O <=> Deoxyinosine + Ammonia (R02556, EC 3.5.4.4). Catalysed by adenosine deaminase: NCTC11293_01807.
* Deoxyadenosine <=> Adenine. Deoxyadenosine + Orthophosphate <=> Adenine + 2-Deoxy-D-ribose 1-phosphate (R02557, EC 2.4.2.1). Catalysed by purine-nucleoside phosphorylase: punA.

Name of this pathway: Nucleotide metabolism - Nocardia asteroides
KEGG pathway nad01232
Class: Pathway map

## Modules complete in this genome
* Adenine ribonucleotide biosynthesis, IMP => ADP,ATP (M00049)
* Guanine ribonucleotide biosynthesis, IMP => GDP,GTP (M00050)
* Pyrimidine ribonucleotide biosynthesis, UMP => UDP/UTP,CDP/CTP (M00052)
* Deoxyribonucleotide biosynthesis, ADP/GDP/CDP/UDP => dATP/dGTP/dCTP/dUTP (M00053)
* Pyrimidine deoxyribonucleotide biosynthesis, UDP => dTTP (M00938)
* Guanine ribonucleotide degradation, GMP => Urate (M00959)
* Adenine ribonucleotide degradation, AMP => Urate (M00958)
